Propanoate metabolism in an organism or community that the file does not name
Subsystem of Anaerotruncus_SEED_model (itsamit/BovineGut), a genome-scale metabolic model of an organism or community that the file does not name. It holds 7 reactions and 7 genes.
The model file names no subsystems; reactions are grouped by the subsystem or pathway that their identifiers have in BiGG, VMH, KEGG or MetaCyc, so a group may be only a fragment of its pathway.

1. (S)-2-Methyl-3-oxopropanoyl-CoA:pyruvate carboxyltransferase, EC 2.1.3.1
   Pyruvate + D-methylmalonyl-CoA <=> Oxaloacetate + Propionyl-CoA  (cytosol_0)
   Genes: fig|6666666.1104744.peg.2011

2. Malonyl CoA pyruvate carboxytransferase, EC 2.1.3.1
   Pyruvate + Malonyl-CoA <=> Acetyl-CoA + Oxaloacetate  (cytosol_0)
   Genes: fig|6666666.1104744.peg.2011

3. propanoyl CoA formate C propanoyltransferase, EC 2.3.1.-, 2.3.1.54
   CoA + 2-Oxobutyrate <=> Formate + Propionyl-CoA  (cytosol_0)
   Genes: fig|6666666.1104744.peg.1284 or fig|6666666.1104744.peg.1286

4. propanoyl CoA phosphate propanoyltransferase, EC 2.3.1.-, 2.3.1.222, 2.3.1.8
   Phosphate + Propionyl-CoA <=> CoA + Propionyl phosphate  (cytosol_0)
   Genes: fig|6666666.1104744.peg.299

5. ATP propanoate phosphotransferase, EC 2.7.2.1, 2.7.2.15
   ATP + Propionate <=> ADP + Propionyl phosphate  (cytosol_0)
   Genes: fig|6666666.1104744.peg.1799

6. 3 oxopropanoate NADP plus oxidoreductase CoA malonylating, EC 1.2.1.-, 1.2.1.18, 1.2.1.75
   NADP + CoA + 3-Oxopropanoate <=> NADPH + H+ + Malonyl-CoA  (cytosol_0)
   Genes: fig|6666666.1104744.peg.2404

7. glycerone phosphate phosphate lyase methylglyoxal forming, EC 4.2.3.3
   Glycerone-phosphate => Phosphate + 2-Oxopropanal  (cytosol_0)
   Genes: fig|6666666.1104744.peg.499

Genes: fig|6666666.1104744.peg.2011, fig|6666666.1104744.peg.1284, fig|6666666.1104744.peg.1286, fig|6666666.1104744.peg.2404, fig|6666666.1104744.peg.499, fig|6666666.1104744.peg.299, fig|6666666.1104744.peg.1799